AGORA2 Blautia nov ERR1022424: Fructose and mannose metabolism
Organism: Blautia nov ERR1022424
7 reactions and 10 genes.

1. D-Fructose 1-Phosphate D-Glyceraldehyde-3-Phosphate-Lyase (FBA2), EC 4.1.2.13
   D-Fructose 1-phosphate <-> Dihydroxyacetone phosphate + D-Glyceraldehyde  (cytosol)
   Genes: ERR1022424.contigs.RAST.CDS.3594 or ERR1022424.contigs.RAST.CDS.1771
   Rhea 30854; KEGG R02568; MetaNetX MNXR99460

2. Rhamnulose-1-phosphate aldolase (RMPA), EC 4.1.2.19
   L-Rhamnulose 1-phosphate <-> Dihydroxyacetone phosphate + (S)-lactaldehyde  (cytosol)
   Genes: ERR1022424.contigs.RAST.CDS.2894
   MetaNetX MNXR84117

3. L-fucose isomerase (FCI), EC 5.3.1.25
   L-fucose <-> L-fuculose  (cytosol)
   Genes: ERR1022424.contigs.RAST.CDS.1767
   MetaNetX MNXR2192

4. Hexokinase (D-Fructose:ATP) (HEX7), EC 2.7.1.1, 2.7.1.4
   ATP + D-Fructose -> ADP + D-Fructose 6-phosphate + proton  (cytosol)
   Genes: ERR1022424.contigs.RAST.CDS.3640 or ERR1022424.contigs.RAST.CDS.873 or ERR1022424.contigs.RAST.CDS.2354
   KEGG R00867; MetaNetX MNXR100614

5. Alpha-galactosidase (EC 3.2.1.22) (MANA4)
   Water + mannotriose (beta-1,4) <-> D-Galactose + Melibiose  (cytosol)
   Genes: ERR1022424.contigs.RAST.CDS.4403
   MetaNetX MNXR79744

6. Phosphomannomutase (PMANM), EC 5.4.2.8
   D-Mannose 1-phosphate <-> D-Mannose 6-phosphate  (cytosol)
   Genes: ERR1022424.contigs.RAST.CDS.4424
   Rhea 11143; KEGG R01818; MetaNetX MNXR101729

7. rhamnulokinase (RMK), EC 2.7.1.5
   ATP + L-Rhamnulose -> ADP + proton + L-Rhamnulose 1-phosphate  (cytosol)
   Genes: ERR1022424.contigs.RAST.CDS.1279
   MetaNetX MNXR4631

Genes: ERR1022424.contigs.RAST.CDS.3594, ERR1022424.contigs.RAST.CDS.1771, ERR1022424.contigs.RAST.CDS.1767, ERR1022424.contigs.RAST.CDS.3640, ERR1022424.contigs.RAST.CDS.873, ERR1022424.contigs.RAST.CDS.2354, ERR1022424.contigs.RAST.CDS.4403, ERR1022424.contigs.RAST.CDS.4424, ERR1022424.contigs.RAST.CDS.1279, ERR1022424.contigs.RAST.CDS.2894